Glycerophospholipid metabolism in Lactiplantibacillus plantarum WCFS1
Subsystem of Model Exported from COBRA Toolbox (SystemsBioinformatics/pub-data), a genome-scale metabolic model of Lactiplantibacillus plantarum WCFS1. It holds 6 reactions and 5 genes.
The model file names no subsystems; reactions are grouped by the subsystem or pathway that their identifiers have in BiGG, VMH, KEGG or MetaCyc, so a group may be only a fragment of its pathway.

- sn Glycero 3 phospho 1 inositol + H2O → sn Glycerol 3 phosphate + H + myo Inositol in the cytosol. Glycerophosphodiester phosphodiesterase Glycerophosphoinositol (EC 3.1.4.44), encoded by COBRAProtein389 or COBRAProtein388 or COBRAProtein386 or COBRAProtein387.
- Dihydroxyacetone phosphate + H + Nicotinamide adenine dinucleotide reduced ⇌ sn Glycerol 3 phosphate + NAD+ in the cytosol. glycerol 3 phosphate dehydrogenase NAD (EC 1.1.1.8, 1.1.1.94), encoded by COBRAProtein469.
- Glycerophosphoserine + H2O → sn Glycerol 3 phosphate + H + L Serine in the cytosol. Glycerophosphodiester phosphodiesterase Glycerophosphoserine (EC 3.1.4.46), encoded by COBRAProtein389 or COBRAProtein388 or COBRAProtein386 or COBRAProtein387.
- sn Glycero 3 phosphoethanolamine + H2O → Ethanolamine + sn Glycerol 3 phosphate + H in the cytosol. Glycerophosphodiester phosphodiesterase Glycerophosphoethanolamine (EC 3.1.4.2, 3.1.4.46), encoded by COBRAProtein389 or COBRAProtein388 or COBRAProtein386 or COBRAProtein387.
- sn Glycero 3 phosphocholine + H2O → Choline + sn Glycerol 3 phosphate + H in the cytosol. Glycerophosphodiester phosphodiesterase sn Glycero 3 phosphocholine (EC 3.1.4.2, 3.1.4.46), encoded by COBRAProtein389 or COBRAProtein388 or COBRAProtein386 or COBRAProtein387.
- Glycerophosphoglycerol + H2O → sn Glycerol 3 phosphate + Glycerol + H in the cytosol. Glycerophosphodiester phosphodiesterase Glycerophosphoglycerol (EC 3.1.4.46), encoded by COBRAProtein389 or COBRAProtein388 or COBRAProtein386 or COBRAProtein387.

Genes: COBRAProtein389, COBRAProtein388, COBRAProtein386, COBRAProtein387, COBRAProtein469